Lysine degradation in Ruminiclostridium cellulolyticum H10
Subsystem of KBase model GCF_000022065.1, a genome-scale metabolic model of Ruminiclostridium cellulolyticum H10. It holds 3 reactions and 2 genes.
The model file names no subsystems; reactions are grouped by the subsystem or pathway that their identifiers have in BiGG, VMH, KEGG or MetaCyc, so a group may be only a fragment of its pathway.

1. L-lysine carboxy-lyase (cadaverine-forming), EC 4.1.1.18
   L-Lysine + H+ -> CO2 + Cadaverine  (cytosol)
   Genes: CCEL_RS02140

2. 6-Amino-2-oxohexanoate cyclation
   2-Oxo-6-aminocaproate -> H2O + H+ + delta1-Piperideine-2-carboxylate  (cytosol)

3. Butanoyl-CoA:(acceptor) 2,3-oxidoreductase, EC 1.3.1.44, 1.3.8.1
   NADH + H+ + Crotonyl-CoA -> NAD + Butyryl-CoA  (cytosol)
   Genes: CCEL_RS08205

Genes: CCEL_RS02140, CCEL_RS08205